One subsystem of Lactobacillus fermentum strain BFE 6620 (Tjmoutinho/Lactobacillus), a genome-scale metabolic model of Limosilactobacillus fermentum: 13 reactions and 10 genes.
The model file names no subsystems; reactions are grouped by the subsystem or pathway that their identifiers have in BiGG, VMH, KEGG or MetaCyc, so a group may be only a fragment of its pathway.

1. ATP:pantothenate 4'-phosphotransferase, EC 2.7.1.33
   ATP + PAN <-> ADP + H+ + 4-phosphopantothenate  (cytosol)
   Genes: 1613_._137_._peg_._341 or 1613_._137_._peg_._341

2. (R)-4'-Phosphopantothenate:L-cysteine ligase, EC 6.3.2.5
   CTP + L-Cysteine + 4-phosphopantothenate -> PPi + CMP + 2 H+ + (R)-4'-Phosphopantothenoyl-L-cysteine  (cytosol)
   Genes: 1613_._137_._peg_._190

3. ATP:pantothenate 4'-phosphotransferase, EC 2.7.1.33
   ATP + N-Pantothenoylcysteine <-> ADP + H+ + (R)-4'-Phosphopantothenoyl-L-cysteine  (cytosol)
   Genes: 1613_._137_._peg_._341

4. N-[(R)-4'-Phosphopantothenoyl]-L-cysteine carboxy-lyase, EC 4.1.1.36
   H+ + (R)-4'-Phosphopantothenoyl-L-cysteine -> CO2 + Phosphopantetheine  (cytosol)
   Genes: 1613_._137_._peg_._190 and 1613_._137_._peg_._190

5. ATP:pantetheine-4'-phosphate adenylyltransferase, EC 2.7.7.3
   ATP + Phosphopantetheine <-> PPi + Dephospho-CoA  (cytosol)
   Genes: 1613_._137_._peg_._1545

6. ATP:dephospho-CoA 3'-phosphotransferase, EC 2.7.1.24
   ATP + Dephospho-CoA -> ADP + CoA + H+  (cytosol)
   Genes: 1613_._137_._peg_._1677

7. ATP:pantothenate 4'-phosphotransferase, EC 2.7.1.33, 2.7.1.34
   ATP + Pantetheine <-> ADP + H+ + Phosphopantetheine  (cytosol)
   Genes: 1613_._137_._peg_._341

8. (R)-4'-Phosphopantothenate:L-cysteine ligase, EC 6.3.2.5, 6.3.2.51
   ATP + L-Cysteine + 4-phosphopantothenate -> PPi + AMP + 2 H+ + (R)-4'-Phosphopantothenoyl-L-cysteine  (cytosol)
   Genes: 1613_._137_._peg_._190

9. (R)-Pantoate:NADP+ 2-oxidoreductase, EC 1.1.1.169
   NADP + Pantoate <-> NADPH + H+ + 2-Dehydropantoate  (cytosol)
   Genes: (1613_._137_._peg_._1205 or 1613_._137_._peg_._33 or 1613_._137_._peg_._927) or (1613_._137_._peg_._1205 or 1613_._137_._peg_._33 or 1613_._137_._peg_._927)

10. 5,10-Methylenetetrahydrofolate:3-methyl-2-oxobutanoate hydroxymethyltransferase, EC 2.1.2.11
   H2O + 3-Methyl-2-oxobutanoate + 5-10-Methylenetetrahydrofolate <-> Tetrahydrofolate + 2-Dehydropantoate  (cytosol)
   Genes: 1613_._137_._peg_._1099

11. CoA:apo-[acyl-carrier-protein] pantetheinephosphotransferase, EC 2.7.8.-, 2.7.8.7
   CoA + apo-ACP -> Adenosine 3-5-bisphosphate + ACP  (cytosol)

12. 2,3-Dihydroxy-3-methylbutanoate:NADP+ oxidoreductase (isomerizing), EC 1.1.1.86
   NADPH + H+ + ALCTT -> NADP + 2,3-Dihydroxy-isovalerate  (cytosol)

13. 2,3-Dihydroxy-3-methylbutanoate hydro-lyase, EC 4.2.1.9
   2,3-Dihydroxy-isovalerate -> H2O + 3-Methyl-2-oxobutanoate  (cytosol)
   Genes: 1613_._137_._peg_._1357 or 1613_._137_._peg_._1358

Genes: 1613_._137_._peg_._190, 1613_._137_._peg_._1357, 1613_._137_._peg_._1358, 1613_._137_._peg_._1677, 1613_._137_._peg_._1545, 1613_._137_._peg_._341, 1613_._137_._peg_._1205, 1613_._137_._peg_._33, 1613_._137_._peg_._927, 1613_._137_._peg_._1099

Subsystem: Pantothenate and CoA biosynthesis